618.3 (emmamglass/ProbioticsAndWomensHealth): Terpenoid backbone biosynthesis
Organism: Serratia odorifera
11 reactions and 11 genes.
The model file names no subsystems; reactions are grouped by the subsystem or pathway that their identifiers have in BiGG, VMH, KEGG or MetaCyc, so a group may be only a fragment of its pathway.
Identifiers like sof:NCTC11214_03043 are KEGG genes, often of other species, which seem to stand in for this genome's matching genes.

reaction | equation | compartment | EC | gene rule | PMID
rxn32619_c: (E)-4-hydroxy-3-methylbut-2-en-1-yl-diphosphate:oxidized ferredoxin | 2-C-methyl-D-erythritol2-4-cyclodiphosphate + 2 H+ + 2 Reducedferredoxin <=> 1-Hydroxy-2-methyl-2-butenyl 4-diphosphate + H2O + 2 Oxidizedferredoxin | cytosol | 1.17.7.1 | sof:NCTC11214_03043 | -
rxn26481_c: (E)-4-hydroxy-3-methylbut-2-en-1-yl diphosphate reductase | NADH + H+ + 1-Hydroxy-2-methyl-2-butenyl 4-diphosphate => DMAPP + H2O + NAD | cytosol | 1.17.1.2 | sof:NCTC11214_00829 or sth:STH1670 | -
rxn19936_c: Isopentenylpyrophosphate Isomerase | Isopentenyldiphosphate <=> DMAPP | cytosol | 5.3.3.2 | fmr:Fuma_04616 | -
rxn38135_c: (2E,6E)-farnesyl diphosphate synthetase | Isopentenyldiphosphate + DMAPP => PPi + H+ + Geranyldiphosphate | cytosol | 2.5.1.1 | sof:NCTC11214_00424 | -
rxn38104_c: (2E,6E)-farnesyl diphosphate synthase | Geranyldiphosphate + Isopentenyldiphosphate => PPi + H+ + Farnesyldiphosphate | cytosol | 2.5.1.10 | sof:NCTC11214_00424 | -
rxn09037_c: (2E,6E)-Farnesyl-Diphosphate:Isopentenyl-Diphosphate Farnesyltranstransferase (Adding 5 Isopentenyl Units) | 5 Isopentenyldiphosphate + Farnesyldiphosphate => Farnesylfarnesylgeraniol + 5 PPi + 5 H+ | cytosol | 2.5.1.90 | sof:NCTC11214_01131 | -
rxn19956_c: (E)-4-hydroxy-3-methylbut-2-en-1-yl diphosphate reductase | NADPH + H+ + 1-Hydroxy-2-methyl-2-butenyl 4-diphosphate => H2O + NADP + Isopentenyldiphosphate | cytosol | 1.17.1.2 | sof:NCTC11214_00829 or sth:STH1670 | -
rxn32376_c: Di-Trans,Poly-Cis-Decaprenyl-Diphosphate:Isopentenyl-Diphosphate | 7 Isopentenyldiphosphate + trans,trans,cis-Geranylgeranyl diphosphate => 7 PPi + 7 H+ + Bactoprenyl diphosphate | cytosol | 2.5.1.31 | sof:NCTC11214_02857 | -
rxn28646_c: 2-C-methyl-D-erythritol 2,4-cyclodiphosphate synthase | CMP + 2-C-methyl-D-erythritol2-4-cyclodiphosphate => 2-phospho-4--cytidine5-diphospho-2-C-methyl-D-erythritol | cytosol | 4.6.1.12 | sof:NCTC11214_00673 | -
rxn27525_c: Cdp-Me Kinase | 4--cytidine5-diphospho-2-C-methyl-D-erythritol + ATP <=> ADP + H+ + 2-phospho-4--cytidine5-diphospho-2-C-methyl-D-erythritol | cytosol | 2.7.1.148 | dtx:ATSB10_19560 or sof:NCTC11214_04045 | -
rxn19646_c: 1-Deoxy-D-xylulose-5-phosphate isomeroreductase | 2-C-methyl-D-erythritol4-phosphate + NADP <=> NADPH + H+ + 1-deoxy-D-xylulose5-phosphate | cytosol | 1.1.1.267 | smaf:D781_3524 | -

Genes: sof:NCTC11214_03043, sof:NCTC11214_00673, sof:NCTC11214_02857, dtx:ATSB10_19560, sof:NCTC11214_04045, sof:NCTC11214_01131, sof:NCTC11214_00829, sth:STH1670, smaf:D781_3524, fmr:Fuma_04616, sof:NCTC11214_00424